# Carbon metabolism - Polaribacter sp. BM10
KEGG pathway pola01200
Organism: Polaribacter sp. BM10 (Prokaryotes > Bacteria > Bacteroidota > Polaribacter)
Genes are placed on KEGG's reference pathway by orthology. The organism may not use every step.
Class: Pathway map

Carbon metabolism is the most basic aspect of life. This map presents an overall view of central carbon metabolism, where the number of carbons is shown for each compound denoted by a circle, excluding a cofactor (CoA, CoM, THF, or THMPT) that is replaced by an asterisk. The map contains carbon utilization pathways of glycolysis (map00010), pentose phosphate pathway (map00030), and citrate cycle (map00020), and six known carbon fixation pathways (map00710 and map00720) as well as some pathways of methane metabolism (map00680). The six carbon fixation pathways are: (1) reductive pentose phosphate cycle (Calvin cycle) in plants and cyanobacteria that perform oxygenic photosynthesis, (2) reductive citrate cycle in photosynthetic green sulfur bacteria and some chemolithoautotrophs, (3) 3-hydroxypropionate bi-cycle in photosynthetic green nonsulfur bacteria, two variants of 4-hydroxybutyrate pathways in Crenarchaeota called (4) hydroxypropionate-hydroxybutyrate cycle and (5) dicarboxylate-hydroxybutyrate cycle, and (6) reductive acetyl-CoA pathway in methanogenic bacteria.

## Citrate cycle (TCA cycle, Krebs cycle) (module M00009, complete in this genome)
1. Acetyl-CoA + Oxaloacetate <=> Citrate. Citrate + CoA <=> Acetyl-CoA + H2O + Oxaloacetate (R00351, EC 2.3.3.1). Catalysed by citrate synthase: BXQ17_06340.
2. Citrate => Isocitrate. Citrate <=> cis-Aconitate + H2O (R01325, EC 4.2.1.3). Catalysed by aconitate hydratase: BXQ17_02255; aconitate hydratase 2 / 2-methylisocitrate dehydratase: BXQ17_02250. Then: Isocitrate <=> cis-Aconitate + H2O (R01900, EC 4.2.1.3). Catalysed by aconitate hydratase: BXQ17_02255; aconitate hydratase 2 / 2-methylisocitrate dehydratase: BXQ17_02250. Alternatively: Citrate <=> Isocitrate (R01324, EC 4.2.1.3). Catalysed by aconitate hydratase: BXQ17_02255; aconitate hydratase 2 / 2-methylisocitrate dehydratase: BXQ17_02250.
3. Isocitrate => 2-Oxoglutarate. Isocitrate + NADP+ <=> Oxalosuccinate + NADPH + H+ (R01899, EC 1.1.1.42). Catalysed by isocitrate dehydrogenase: BXQ17_00655. Then: Oxalosuccinate <=> 2-Oxoglutarate + CO2 (R00268, EC 1.1.1.42). Catalysed by isocitrate dehydrogenase: BXQ17_00655. Alternatively: Isocitrate + NADP+ <=> 2-Oxoglutarate + CO2 + NADPH + H+ (R00267, EC 1.1.1.42). Catalysed by isocitrate dehydrogenase: BXQ17_00655.
4. 2-Oxoglutarate + Enzyme N6-(lipoyl)lysine => [Dihydrolipoyllysine-residue succinyltransferase] S-succinyldihydrolipoyllysine. 2-Oxoglutarate + Thiamin diphosphate <=> 3-Carboxy-1-hydroxypropyl-ThPP + CO2 (R00621, EC 1.2.4.2). Catalysed by 2-oxoglutarate dehydrogenase E1 component: BXQ17_12365. Then: 3-Carboxy-1-hydroxypropyl-ThPP + Enzyme N6-(lipoyl)lysine <=> [Dihydrolipoyllysine-residue succinyltransferase] S-succinyldihydrolipoyllysine + Thiamin diphosphate (R03316, EC 1.2.4.2). Catalysed by 2-oxoglutarate dehydrogenase E1 component: BXQ17_12365. Alternatively: 2-Oxoglutarate + Enzyme N6-(lipoyl)lysine <=> [Dihydrolipoyllysine-residue succinyltransferase] S-succinyldihydrolipoyllysine + CO2 (R01700, EC 1.2.4.2). Catalysed by 2-oxoglutarate dehydrogenase E1 component: BXQ17_12365.
5. [Dihydrolipoyllysine-residue succinyltransferase] S-succinyldihydrolipoyllysine => Succinyl-CoA + Enzyme N6-(dihydrolipoyl)lysine. Succinyl-CoA + Enzyme N6-(dihydrolipoyl)lysine <=> CoA + [Dihydrolipoyllysine-residue succinyltransferase] S-succinyldihydrolipoyllysine (R02570, EC 2.3.1.61). Catalysed by 2-oxoglutarate dehydrogenase E2 component (dihydrolipoamide succinyltransferase): BXQ17_00320, BXQ17_12370.
6. Enzyme N6-(dihydrolipoyl)lysine => Enzyme N6-(lipoyl)lysine. Enzyme N6-(dihydrolipoyl)lysine + NAD+ <=> Enzyme N6-(lipoyl)lysine + NADH + H+ (R07618, EC 1.8.1.4). Catalysed by dihydrolipoyl dehydrogenase: BXQ17_01575, BXQ17_13180.
7. Succinyl-CoA <=> Succinate. ATP + Succinate + CoA <=> ADP + Orthophosphate + Succinyl-CoA (R00405, EC 6.2.1.5). Catalysed by succinyl-CoA synthetase alpha subunit: BXQ17_03535; succinyl-CoA synthetase beta subunit: BXQ17_01865.
8. Succinate <=> Fumarate. Quinone + Succinate <=> Hydroquinone + Fumarate (R02164, EC 1.3.5.1). Catalysed by succinate dehydrogenase flavoprotein subunit: sdhA (BXQ17_10450); succinate dehydrogenase iron-sulfur subunit: BXQ17_10445; succinate dehydrogenase cytochrome b subunit: BXQ17_10455.
9. Fumarate <=> (S)-Malate. (S)-Malate <=> Fumarate + H2O (R01082, EC 4.2.1.2). Catalysed by fumarate hydratase, class II: BXQ17_04855.
10. (S)-Malate => Oxaloacetate. (S)-Malate + NAD+ <=> Oxaloacetate + NADH + H+ (R00342, EC 1.1.1.37). Catalysed by malate dehydrogenase: BXQ17_06815. Alternatively: (S)-Malate + Quinone <=> Oxaloacetate + Hydroquinone (R00361, EC 1.1.5.4). Catalysed by malate dehydrogenase (quinone): BXQ17_03740.

## Glycolysis, core module involving three-carbon compounds (module M00002, complete in this genome)
1. Glycerone phosphate <=> D-Glyceraldehyde 3-phosphate. D-Glyceraldehyde 3-phosphate <=> Glycerone phosphate (R01015, EC 5.3.1.1). Catalysed by triosephosphate isomerase (TIM): BXQ17_13660.
2. D-Glyceraldehyde 3-phosphate <=> 3-Phospho-D-glyceroyl phosphate. D-Glyceraldehyde 3-phosphate + Orthophosphate + NAD+ <=> 3-Phospho-D-glyceroyl phosphate + NADH + H+ (R01061, EC 1.2.1.12). Catalysed by glyceraldehyde 3-phosphate dehydrogenase (phosphorylating): BXQ17_00380, BXQ17_05640.
3. 3-Phospho-D-glyceroyl phosphate <=> 3-Phospho-D-glycerate. ATP + 3-Phospho-D-glycerate <=> ADP + 3-Phospho-D-glyceroyl phosphate (R01512, EC 2.7.2.3). Catalysed by phosphoglycerate kinase: BXQ17_09435.
4. 3-Phospho-D-glycerate <=> 2-Phospho-D-glycerate. 2-Phospho-D-glycerate <=> 3-Phospho-D-glycerate (R01518, EC 5.4.2.12). Catalysed by 2,3-bisphosphoglycerate-independent phosphoglycerate mutase: BXQ17_08310.
5. 2-Phospho-D-glycerate <=> Phosphoenolpyruvate. 2-Phospho-D-glycerate <=> Phosphoenolpyruvate + H2O (R00658, EC 4.2.1.11). Catalysed by enolase 1/2/3: BXQ17_06345.
6. Phosphoenolpyruvate => Pyruvate. ATP + Pyruvate <=> ADP + Phosphoenolpyruvate (R00200, EC 2.7.1.40). Catalysed by pyruvate kinase: BXQ17_10330.

## Pentose phosphate pathway, non-oxidative phase, fructose-6P => ribose-5P (module M00007, complete in this genome)
1. D-Fructose 6-phosphate + D-Glyceraldehyde 3-phosphate <=> D-Erythrose 4-phosphate + D-Xylulose 5-phosphate (R01067, EC 2.2.1.1). Catalysed by transketolase: BXQ17_02360, BXQ17_03475.
2. D-Erythrose 4-phosphate + D-Fructose 6-phosphate <=> Sedoheptulose 7-phosphate + D-Glyceraldehyde 3-phosphate. Sedoheptulose 7-phosphate + D-Glyceraldehyde 3-phosphate <=> D-Erythrose 4-phosphate + D-Fructose 6-phosphate (R08575, EC 2.2.1.2). Catalysed by transaldolase: BXQ17_05170.
3. Sedoheptulose 7-phosphate + D-Glyceraldehyde 3-phosphate <=> D-Ribose 5-phosphate + D-Xylulose 5-phosphate (R01641, EC 2.2.1.1). Catalysed by transketolase: BXQ17_02360, BXQ17_03475.
4. D-Xylulose 5-phosphate <=> D-Ribulose 5-phosphate. D-Ribulose 5-phosphate <=> D-Xylulose 5-phosphate (R01529, EC 5.1.3.1). Catalysed by ribulose-phosphate 3-epimerase: BXQ17_12860.
5. D-Ribulose 5-phosphate <=> D-Ribose 5-phosphate. D-Ribose 5-phosphate <=> D-Ribulose 5-phosphate (R01056, EC 5.3.1.6). Catalysed by ribose 5-phosphate isomerase B: BXQ17_10825.

## Glycine cleavage system (module M00621, complete in this genome)
1. Glycine + Lipoylprotein <=> [Protein]-S8-aminomethyldihydrolipoyllysine + CO2 (R03425, EC 1.4.4.2). Catalysed by glycine cleavage system P protein (glycine dehydrogenase): BXQ17_06250.
2. [Protein]-S8-aminomethyldihydrolipoyllysine + Tetrahydrofolate <=> Dihydrolipoylprotein + 5,10-Methylenetetrahydrofolate + Ammonia (R04125, EC 2.1.2.10). Catalysed by glycine cleavage system T protein (aminomethyltransferase): BXQ17_02125.
3. Dihydrolipoylprotein => Lipoylprotein. Dihydrolipoylprotein + NAD+ <=> Lipoylprotein + NADH + H+ (R03815, EC 1.8.1.4). Catalysed by dihydrolipoyl dehydrogenase: BXQ17_01575, BXQ17_13180.
4. From the substrate of step 2: Glycine + Tetrahydrofolate => Ammonia + 5,10-Methylenetetrahydrofolate. Glycine + Tetrahydrofolate + NAD+ <=> 5,10-Methylenetetrahydrofolate + Ammonia + CO2 + NADH + H+ (R01221, EC 1.4.1.27). Catalysed by glycine cleavage system P protein (glycine dehydrogenase): BXQ17_06250; dihydrolipoyl dehydrogenase: BXQ17_01575, BXQ17_13180; glycine cleavage system T protein (aminomethyltransferase): BXQ17_02125; glycine cleavage system H protein: BXQ17_11515.

## Phosphate acetyltransferase-acetate kinase pathway, acetyl-CoA => acetate (module M00579, complete in this genome)
1. Acetyl-CoA <=> Acetyl phosphate. Acetyl-CoA + Orthophosphate <=> CoA + Acetyl phosphate (R00230, EC 2.3.1.8). Catalysed by phosphate acetyltransferase: BXQ17_00475.
2. Acetyl phosphate <=> Acetate. ATP + Acetate <=> ADP + Acetyl phosphate (R00315, EC 2.7.2.1). Catalysed by acetate kinase: BXQ17_00470.

## Reductive pentose phosphate cycle (Calvin cycle) (module M00165, partly present)
1. CO2 + D-Ribulose 1,5-bisphosphate => 3-Phospho-D-glycerate. Reaction R00024. No gene is listed for this step.
2. 3-Phospho-D-glycerate <=> 3-Phospho-D-glyceroyl phosphate. Reaction R01512 (BXQ17_09435), as in step 3 of module M00002.
3. 3-Phospho-D-glyceroyl phosphate <=> D-Glyceraldehyde 3-phosphate. Reaction R01061 (BXQ17_00380, BXQ17_05640), as in step 2 of module M00002.
4. D-Glyceraldehyde 3-phosphate <=> Glycerone phosphate. Reaction R01015 (BXQ17_13660), as in step 1 of module M00002.
5. D-Glyceraldehyde 3-phosphate + Glycerone phosphate <=> D-Fructose 1,6-bisphosphate. D-Fructose 1,6-bisphosphate <=> Glycerone phosphate + D-Glyceraldehyde 3-phosphate (R01068, EC 4.1.2.13). Catalysed by fructose-bisphosphate aldolase, class II: BXQ17_08395.
6. D-Fructose 1,6-bisphosphate => D-Fructose 6-phosphate. D-Fructose 1,6-bisphosphate + H2O <=> D-Fructose 6-phosphate + Orthophosphate (R00762, EC 3.1.3.11). Catalysed by fructose-1,6-bisphosphatase I: BXQ17_12550.
7. D-Fructose 6-phosphate + D-Glyceraldehyde 3-phosphate <=> D-Erythrose 4-phosphate + D-Xylulose 5-phosphate. Reaction R01067 (BXQ17_02360, BXQ17_03475), as in step 1 of module M00007.
8. D-Erythrose 4-phosphate + Glycerone phosphate => Sedoheptulose 1,7-bisphosphate. Sedoheptulose 1,7-bisphosphate <=> Glycerone phosphate + D-Erythrose 4-phosphate (R01829, EC 4.1.2.13). Catalysed by fructose-bisphosphate aldolase, class II: BXQ17_08395.
9. From the product of step 7: D-Erythrose 4-phosphate + D-Fructose 6-phosphate <=> Sedoheptulose 7-phosphate + D-Glyceraldehyde 3-phosphate. Reaction R08575 (BXQ17_05170), as in step 2 of module M00007.
10. From the product of step 8: Sedoheptulose 1,7-bisphosphate => Sedoheptulose 7-phosphate. Reaction R01845. No gene is listed for this step.
11. Sedoheptulose 7-phosphate + D-Glyceraldehyde 3-phosphate <=> D-Ribose 5-phosphate + D-Xylulose 5-phosphate. Reaction R01641 (BXQ17_02360, BXQ17_03475), as in step 3 of module M00007.
12. D-Ribose 5-phosphate <=> D-Ribulose 5-phosphate. Reaction R01056 (BXQ17_10825), as in step 5 of module M00007.
13. From the product of step 11: D-Xylulose 5-phosphate <=> D-Ribulose 5-phosphate. Reaction R01529 (BXQ17_12860), as in step 4 of module M00007.
14. D-Ribulose 5-phosphate => D-Ribulose 1,5-bisphosphate. Reaction R01523. No gene is listed for this step.

## Glycolysis (Embden-Meyerhof pathway), glucose => pyruvate (module M00001, partly present)
1. alpha-D-Glucose => alpha-D-Glucose 6-phosphate. Reaction R01786 or R02189 or R09085. No gene is listed for this step.
2. alpha-D-Glucose 6-phosphate <=> D-Fructose 6-phosphate (R13199, EC 5.3.1.9). Catalysed by glucose-6-phosphate isomerase: BXQ17_09505.
3. D-Fructose 6-phosphate => D-Fructose 1,6-bisphosphate. ATP + D-Fructose 6-phosphate <=> ADP + D-Fructose 1,6-bisphosphate (R00756, EC 2.7.1.11). Catalysed by 6-phosphofructokinase 1: BXQ17_00375.
4. D-Fructose 1,6-bisphosphate <=> Glycerone phosphate + D-Glyceraldehyde 3-phosphate. Reaction R01068 (BXQ17_08395), as in step 5 of module M00165.
5. Glycerone phosphate <=> D-Glyceraldehyde 3-phosphate. Reaction R01015 (BXQ17_13660), as in step 1 of module M00002.
6. D-Glyceraldehyde 3-phosphate <=> 3-Phospho-D-glyceroyl phosphate. Reaction R01061 (BXQ17_00380, BXQ17_05640), as in step 2 of module M00002.
7. 3-Phospho-D-glyceroyl phosphate <=> 3-Phospho-D-glycerate. Reaction R01512 (BXQ17_09435), as in step 3 of module M00002.
8. 3-Phospho-D-glycerate <=> 2-Phospho-D-glycerate. Reaction R01518 (BXQ17_08310), as in step 4 of module M00002.
9. 2-Phospho-D-glycerate <=> Phosphoenolpyruvate. Reaction R00658 (BXQ17_06345), as in step 5 of module M00002.
10. Phosphoenolpyruvate => Pyruvate. Reaction R00200 (BXQ17_10330), as in step 6 of module M00002.

## Reductive citrate cycle (Arnon-Buchanan cycle) (module M00173, partly present)
1. Acetyl-CoA <=> Pyruvate. Reaction R01196 or R10866. No gene is listed for this step.
2. Pyruvate => Phosphoenolpyruvate. ATP + Pyruvate + H2O <=> AMP + Phosphoenolpyruvate + Orthophosphate (R00199, EC 2.7.9.2). Catalysed by pyruvate, water dikinase: BXQ17_00625.
3. Phosphoenolpyruvate => Oxaloacetate. Orthophosphate + Oxaloacetate <=> H2O + Phosphoenolpyruvate + CO2 (R00345, EC 4.1.1.31). Catalysed by phosphoenolpyruvate carboxylase: BXQ17_13140.
- Alternative to steps 2-3: Pyruvate => Oxaloacetate. ATP + Pyruvate + HCO3- <=> ADP + Orthophosphate + Oxaloacetate (R00344, EC 6.4.1.1). Catalysed by pyruvate carboxylase: BXQ17_07100.
4. Oxaloacetate <=> (S)-Malate. Reaction R00342 (BXQ17_06815), as in step 10 of module M00009.
5. (S)-Malate <=> Fumarate. Reaction R01082 (BXQ17_04855), as in step 9 of module M00009.
6. Fumarate <=> Succinate. Reaction R02164 (sdhA, BXQ17_10445, BXQ17_10455), as in step 8 of module M00009.
7. Succinate <=> Succinyl-CoA. Reaction R00405 (BXQ17_03535, BXQ17_01865), as in step 7 of module M00009.
8. Succinyl-CoA <=> 2-Oxoglutarate. Reaction R01197. No gene is listed for this step.
9. 2-Oxoglutarate <=> Isocitrate. Reaction R00267 (BXQ17_00655), as in step 3 of module M00009.
10. Isocitrate => cis-Aconitate. Reaction R01900 (BXQ17_02255, BXQ17_02250), as in step 2 of module M00009.
11. cis-Aconitate => Citrate. Reaction R01325 (BXQ17_02255, BXQ17_02250), as in step 2 of module M00009.
12. Citrate => (3S)-Citryl-CoA. Reaction R01322. No gene is listed for this step.
13. (3S)-Citryl-CoA => Oxaloacetate + Acetyl-CoA. Reaction R00354. No gene is listed for this step.

## Semi-phosphorylative Entner-Doudoroff pathway, gluconate => glycerate-3P (module M00308, partly present)
1. D-Gluconic acid => 2-Dehydro-3-deoxy-D-gluconate. Reaction R01538. No gene is listed for this step.
2. 2-Dehydro-3-deoxy-D-gluconate => 2-Dehydro-3-deoxy-6-phospho-D-gluconate. ATP + 2-Dehydro-3-deoxy-D-gluconate <=> ADP + 2-Dehydro-3-deoxy-6-phospho-D-gluconate (R01541, EC 2.7.1.45). Catalysed by 2-dehydro-3-deoxygluconokinase: BXQ17_10000, BXQ17_10480.
3. 2-Dehydro-3-deoxy-6-phospho-D-gluconate <=> D-Glyceraldehyde 3-phosphate + Pyruvate (R05605, EC 4.1.2.14). Catalysed by 2-dehydro-3-deoxyphosphogluconate aldolase / (4S)-4-hydroxy-2-oxoglutarate aldolase: BXQ17_09995.
4. D-Glyceraldehyde 3-phosphate <=> 3-Phospho-D-glyceroyl phosphate. Reaction R01061 (BXQ17_00380, BXQ17_05640), as in step 2 of module M00002.
5. 3-Phospho-D-glyceroyl phosphate <=> 3-Phospho-D-glycerate. Reaction R01512 (BXQ17_09435), as in step 3 of module M00002.

## Serine biosynthesis, glycerate-3P => serine (module M00020, partly present)
1. 3-Phospho-D-glycerate => 3-Phosphonooxypyruvate. 3-Phospho-D-glycerate + NAD+ <=> 3-Phosphonooxypyruvate + NADH + H+ (R01513, EC 1.1.1.95). Catalysed by D-3-phosphoglycerate dehydrogenase / 2-oxoglutarate reductase: BXQ17_02070, BXQ17_06240, BXQ17_10735.
2. 3-Phosphonooxypyruvate => O-Phospho-L-serine. O-Phospho-L-serine + 2-Oxoglutarate <=> 3-Phosphonooxypyruvate + L-Glutamate (R04173, EC 2.6.1.52). Catalysed by phosphoserine aminotransferase: BXQ17_02075.
3. O-Phospho-L-serine => L-Serine. Reaction R00582. No gene is listed for this step.

## Propanoyl-CoA metabolism, propanoyl-CoA => succinyl-CoA (module M00741, partly present)
1. Propanoyl-CoA => (S)-Methylmalonyl-CoA. Reaction R01859. No gene is listed for this step.
2. (S)-Methylmalonyl-CoA => (R)-Methylmalonyl-CoA. (R)-Methylmalonyl-CoA <=> (S)-Methylmalonyl-CoA (R02765, EC 5.1.99.1). Catalysed by methylmalonyl-CoA/ethylmalonyl-CoA epimerase: BXQ17_12010.
3. (R)-Methylmalonyl-CoA <=> Succinyl-CoA (R00833, EC 5.4.99.2). Catalysed by methylmalonyl-CoA mutase: BXQ17_14110, BXQ17_14120.

## Further reactions
- Acetyl-CoA => Malonyl-CoA. ATP + Acetyl-CoA + HCO3- <=> ADP + Orthophosphate + Malonyl-CoA (R00742, EC 6.4.1.2). Catalysed by acetyl-CoA carboxylase, biotin carboxylase subunit: BXQ17_12150; acetyl-CoA carboxylase carboxyl transferase subunit alpha: BXQ17_01080; acetyl-CoA carboxylase carboxyl transferase subunit beta: BXQ17_08390; acetyl-CoA carboxylase biotin carboxyl carrier protein: BXQ17_12145.
- Crotonoyl-CoA <=> (S)-3-Hydroxybutanoyl-CoA. (S)-3-Hydroxybutanoyl-CoA <=> Crotonoyl-CoA + H2O (R03026, EC 4.2.1.150). Catalysed by short-chain-enoyl-CoA hydratase: BXQ17_11730.
- (S)-3-Hydroxybutanoyl-CoA <=> Acetoacetyl-CoA. (S)-3-Hydroxybutanoyl-CoA + NAD+ <=> Acetoacetyl-CoA + NADH + H+ (R01975, EC 1.1.1.35). Catalysed by 3-hydroxyacyl-CoA dehydrogenase: BXQ17_00110.
- Acetoacetyl-CoA <=> Acetyl-CoA. 2 Acetyl-CoA <=> CoA + Acetoacetyl-CoA (R00238, EC 2.3.1.9). Catalysed by acetyl-CoA C-acetyltransferase: BXQ17_01110.
- (2S)-Ethylmalonyl-CoA <=> (2R)-Ethylmalonyl-CoA (R09979, EC 5.1.99.1). Catalysed by methylmalonyl-CoA/ethylmalonyl-CoA epimerase: BXQ17_12010.
- Glycine => L-Serine. 5,10-Methylenetetrahydrofolate + Glycine + H2O <=> Tetrahydrofolate + L-Serine (R00945, EC 2.1.2.1). Catalysed by glycine hydroxymethyltransferase: glyA (BXQ17_02965).
- Coenzyme M 7-mercaptoheptanoylthreonine-phosphate heterodisulfide => Coenzyme B + Coenzyme M. Coenzyme M 7-mercaptoheptanoylthreonine-phosphate heterodisulfide + Dihydromethanophenazine <=> Coenzyme B + Coenzyme M + Methanophenazine (R04540, EC 1.8.98.1). Catalysed by heterodisulfide reductase subunit D: BXQ17_00410.
- Acetate => Acetyl-CoA. ATP + Acetate + CoA <=> AMP + Diphosphate + Acetyl-CoA (R00235, EC 6.2.1.1). Catalysed by acetyl-CoA synthetase: BXQ17_01355.
- Formate + Tetrahydrofolate => 10-Formyltetrahydrofolate. Tetrahydrofolate + Formate + ATP <=> ADP + Orthophosphate + 10-Formyltetrahydrofolate (R00943, EC 6.3.4.3). Catalysed by formate--tetrahydrofolate ligase: BXQ17_06820.
- 10-Formyltetrahydrofolate => 5,10-Methenyltetrahydrofolate. 5,10-Methenyltetrahydrofolate + H2O <=> 10-Formyltetrahydrofolate + H+ (R01655, EC 3.5.4.9). Catalysed by methylenetetrahydrofolate dehydrogenase (NADP+) / methenyltetrahydrofolate cyclohydrolase: BXQ17_04360.
- 5,10-Methenyltetrahydrofolate => 5,10-Methylenetetrahydrofolate. 5,10-Methylenetetrahydrofolate + NADP+ <=> 5,10-Methenyltetrahydrofolate + NADPH (R01220, EC 1.5.1.5). Catalysed by methylenetetrahydrofolate dehydrogenase (NADP+) / methenyltetrahydrofolate cyclohydrolase: BXQ17_04360.
- 5,10-Methylenetetrahydrofolate => 5-Methyltetrahydrofolate. 5-Methyltetrahydrofolate + NAD+ <=> 5,10-Methylenetetrahydrofolate + NADH + H+ (R07168, EC 1.5.1.54). Catalysed by methylenetetrahydrofolate reductase (NADH): BXQ17_13115.
- Oxaloacetate => Phosphoenolpyruvate. ATP + Oxaloacetate <=> ADP + Phosphoenolpyruvate + CO2 (R00341, EC 4.1.1.49). Catalysed by phosphoenolpyruvate carboxykinase (ATP): BXQ17_13435.
- (S)-Malate <=> Pyruvate + CO2. (S)-Malate + NADP+ <=> Pyruvate + CO2 + NADPH + H+ (R00216, EC 1.1.1.40). Catalysed by malate dehydrogenase (oxaloacetate-decarboxylating)(NADP+): BXQ17_11530.
- L-Serine => O-Acetyl-L-serine. L-Serine + Acetyl-CoA <=> O-Acetyl-L-serine + CoA (R00586, EC 2.3.1.30). Catalysed by serine O-acetyltransferase: BXQ17_03865, BXQ17_13095.
- D-Ribose 5-phosphate <=> 5-Phospho-alpha-D-ribose 1-diphosphate. ATP + D-Ribose 5-phosphate <=> AMP + 5-Phospho-alpha-D-ribose 1-diphosphate (R01049, EC 2.7.6.1). Catalysed by ribose-phosphate pyrophosphokinase: BXQ17_09650.
- (Z)-But-2-ene-1,2,3-tricarboxylate <=> (2S,3R)-3-Hydroxybutane-1,2,3-tricarboxylate. (2S,3R)-3-Hydroxybutane-1,2,3-tricarboxylate <=> (Z)-But-2-ene-1,2,3-tricarboxylate + H2O (R04425, EC 4.2.1.99). Catalysed by aconitate hydratase 2 / 2-methylisocitrate dehydratase: BXQ17_02250; aconitate hydratase A / 2-methylisocitrate dehydratase: BXQ17_02255.
- Pyruvate => Acetyl-CoA. Pyruvate + CoA + NAD+ <=> Acetyl-CoA + CO2 + NADH + H+ (R00209, EC 1.2.1.104). Catalysed by pyruvate dehydrogenase E1 component subunit alpha: BXQ17_00340; pyruvate dehydrogenase E1 component subunit beta: BXQ17_13495; dihydrolipoyl dehydrogenase: BXQ17_01575, BXQ17_13180; pyruvate dehydrogenase E2 component (dihydrolipoyllysine-residue acetyltransferase): BXQ17_00335.
- Crotonoyl-CoA => Butanoyl-CoA. Butanoyl-CoA + NAD+ <=> Crotonoyl-CoA + NADH + H+ (R01171, EC 1.3.1.44). Catalysed by enoyl-[acyl-carrier protein] reductase / trans-2-enoyl-CoA reductase (NAD+): BXQ17_01330.
- (S)-3-Hydroxybutanoyl-CoA <=> Acetoacetyl-CoA. (S)-3-Hydroxybutanoyl-CoA + NADP+ <=> Acetoacetyl-CoA + NADPH + H+ (R01976, EC 1.1.1.157). Catalysed by 3-hydroxybutyryl-CoA dehydrogenase: BXQ17_04105.
- D-Glyceraldehyde 3-phosphate => 3-Phospho-D-glycerate. D-Glyceraldehyde 3-phosphate + NADP+ + H2O <=> 3-Phospho-D-glycerate + NADPH + H+ (R01058, EC 1.2.1.9). Catalysed by glyceraldehyde-3-phosphate dehydrogenase (NADP+): BXQ17_08665.
- 2-Oxoglutarate => Succinyl-CoA. 2-Oxoglutarate + CoA + NAD+ <=> Succinyl-CoA + CO2 + NADH + H+ (R08549, EC 1.2.1.105). Catalysed by 2-oxoglutarate dehydrogenase E1 component: BXQ17_12365; dihydrolipoyl dehydrogenase: BXQ17_01575, BXQ17_13180; 2-oxoglutarate dehydrogenase E2 component (dihydrolipoamide succinyltransferase): BXQ17_00320, BXQ17_12370.
- alpha-D-Glucose 6-phosphate <=> beta-D-Fructose 6-phosphate (R02740, EC 5.3.1.9). Catalysed by glucose-6-phosphate isomerase: BXQ17_09505.
- L-Serine => Ammonia + Pyruvate. L-Serine <=> Pyruvate + Ammonia (R00220, EC 4.3.1.17, 4.3.1.19). Catalysed by L-serine dehydratase: BXQ17_06100; threonine dehydratase: BXQ17_08670.

## Modules complete in this genome
- Citrate cycle, first carbon oxidation, oxaloacetate => 2-oxoglutarate (M00010)
- Citrate cycle, second carbon oxidation, 2-oxoglutarate => oxaloacetate (M00011)
- Glycolysis, core module involving three-carbon compounds (M00002)
- PRPP biosynthesis, ribose-5P => PRPP (M00005)
- Pentose phosphate pathway, non-oxidative phase, fructose-6P => ribose-5P (M00007)
- Citrate cycle (TCA cycle, Krebs cycle) (M00009)
- Glycine cleavage system (M00621)
- Phosphate acetyltransferase-acetate kinase pathway, acetyl-CoA => acetate (M00579)
- CAM (Crassulacean acid metabolism), dark (M00168)
- Pyruvate oxidation, pyruvate => acetyl-CoA (M00307)
